trans-caffeate degradation (aerobic) in an organism or community that the file does not name
Subsystem of GCA_025147325.1 (dienerlab/2026_strain_course), a genome-scale metabolic model of an organism or community that the file does not name. It holds 6 reactions and 2 genes.

1. 4-Coumarate:CoA ligase (AMP-forming), EC 6.2.1.12
   ATP + CoA + 4-Coumarate -> H+ + AMP + PPi + 4-Coumaroyl-CoA  (cytosol)
   Genes: CP102262_1_572

2. Caffeate:CoA ligase (AMP-forming), EC 6.2.1.12
   ATP + CoA + Caffeate -> H+ + AMP + PPi + Caffeoyl-CoA  (cytosol)
   Genes: CP102262_1_572

3. Ferulate:CoA ligase (AMP-forming), EC 6.2.1.34
   ATP + CoA + Ferulate -> H+ + AMP + PPi + Feruloyl-CoA  (cytosol)
   Genes: CP102262_1_558 or CP102262_1_572

4. Sinapate:CoA ligase (AMP-forming), EC 6.2.1.12
   ATP + CoA + Sinapate -> H+ + AMP + PPi + Sinapoyl-CoA  (cytosol)
   Genes: CP102262_1_572

5. trans-Cinnamate:CoA ligase (AMP-forming), EC 6.2.1.12
   ATP + CoA + (E)-Cinnamate -> H+ + AMP + PPi + Cinnamoyl-CoA  (cytosol)
   Genes: CP102262_1_572

6. 4-coumarate:CoA ligase (AMP-forming), EC 6.2.1.12
   ATP + CoA + 5-Hydroxyferulate -> AMP + PPi + 5-Hydroxyferuloyl-CoA  (cytosol)
   Genes: CP102262_1_572